One subsystem of model_Lplantarum_diamond_auto (BioSystemsUM/merlinv4_paper), a genome-scale metabolic model of Lactiplantibacillus plantarum WCFS1: 17 reactions and 20 genes.

reaction | equation | compartment | EC | gene rule | PMID
L-Homoserine + NADP+ <=> L-Aspartate 4-semialdehyde + NADPH + H+ | NADP+ + L-Homoserine ⇌ H+ + L-Aspartate 4-semialdehyde + NADPH | inside | 1.1.1.3 | lp_2535 or lp_0571 | -
L-Homoserine + NAD+ <=> L-Aspartate 4-semialdehyde + NADH + H+ | NAD+ + L-Homoserine ⇌ H+ + L-Aspartate 4-semialdehyde + NADH | inside | 1.1.1.3 | lp_2535 or lp_0571 | -
L-Aspartate 4-semialdehyde + Orthophosphate + NADP+ <=> 4-Phospho-L-aspartate + NADPH + H+ | NADP+ + L-Aspartate 4-semialdehyde + Orthophosphate ⇌ H+ + 4-Phospho-L-aspartate + NADPH | inside | 1.2.1.11 | lp_2570 or lp_1346 | -
ATP + L-Aspartate <=> ADP + 4-Phospho-L-aspartate | L-Aspartate + ATP ⇌ ADP + 4-Phospho-L-aspartate | inside | 2.7.2.4 | lp_0979 | -
L-Aspartate 4-semialdehyde + Pyruvate <=> (2S,4S)-4-Hydroxy-2,3,4,5-tetrahydrodipicolinate + H2O | L-Aspartate 4-semialdehyde + Pyruvate ⇌ H2O + (2S,4S)-4-Hydroxy-2,3,4,5-tetrahydrodipicolinate | inside | 4.3.3.7 | lp_2685 or lp_2123 | -
2,3,4,5-Tetrahydrodipicolinate + NADP+ + H2O <=> (2S,4S)-4-Hydroxy-2,3,4,5-tetrahydrodipicolinate + NADPH + H+ | H2O + 2,3,4,5-Tetrahydrodipicolinate + NADP+ ⇌ H+ + NADPH + (2S,4S)-4-Hydroxy-2,3,4,5-tetrahydrodipicolinate | inside | 1.17.1.8 | lp_1874 | -
2,3,4,5-Tetrahydrodipicolinate + NAD+ + H2O <=> (2S,4S)-4-Hydroxy-2,3,4,5-tetrahydrodipicolinate + NADH + H+ | H2O + 2,3,4,5-Tetrahydrodipicolinate + NAD+ ⇌ H+ + NADH + (2S,4S)-4-Hydroxy-2,3,4,5-tetrahydrodipicolinate | inside | 1.17.1.8 | lp_1874 | -
(2R,3R)-3-Methylglutamyl-5-semialdehyde-N6-lysine <=> L-Pyrrolysine + H2O | (2R,3R)-3-Methylglutamyl-5-semialdehyde-N6-lysine ⇌ H2O + L-Pyrrolysine | inside | - | - | -
N-Succinyl-LL-2,6-diaminoheptanedioate + H2O <=> Succinate + LL-2,6-Diaminoheptanedioate | H2O + N-Succinyl-LL-2,6-diaminoheptanedioate ⇌ LL-2,6-Diaminoheptanedioate + Succinate | inside | 3.5.1.18 | lp_1923 or lp_2855 | -
LL-2,6-Diaminoheptanedioate <=> meso-2,6-Diaminoheptanedioate | LL-2,6-Diaminoheptanedioate ⇌ meso-2,6-Diaminoheptanedioate | inside | 5.1.1.7 | lp_2185 | -
meso-2,6-Diaminoheptanedioate <=> L-Lysine + CO2 | meso-2,6-Diaminoheptanedioate ⇌ L-Lysine + CO2 | inside | 4.1.1.20 | lp_1713 | -
LysW-gamma-L-lysine + H2O <=> L-Lysine + alpha-Aminoadipate carrier protein LysW | H2O + LysW-gamma-L-lysine ⇌ alpha-Aminoadipate carrier protein LysW + L-Lysine | inside | 3.5.1.130 | lp_0488 | -
ATP + UDP-N-acetylmuramoyl-L-alanyl-D-glutamate + meso-2,6-Diaminoheptanedioate <=> ADP + Orthophosphate + UDP-N-acetylmuramoyl-L-alanyl-gamma-D-glutamyl-meso-2,6-diaminopimelate | meso-2,6-Diaminoheptanedioate + ATP + UDP-N-acetylmuramoyl-L-alanyl-D-glutamate ⇌ ADP + UDP-N-acetylmuramoyl-L-alanyl-gamma-D-glutamyl-meso-2,6-diaminopimelate + Orthophosphate | inside | 6.3.2.13 | lp_0977 | -
ATP + UDP-N-acetylmuramoyl-L-alanyl-gamma-D-glutamyl-meso-2,6-diaminopimelate + D-Alanyl-D-alanine <=> ADP + Orthophosphate + UDP-N-acetylmuramoyl-L-alanyl-D-glutamyl-6-carboxy-L-lysyl-D-alanyl-D-alanine | D-Alanyl-D-alanine + ATP + UDP-N-acetylmuramoyl-L-alanyl-gamma-D-glutamyl-meso-2,6-diaminopimelate ⇌ UDP-N-acetylmuramoyl-L-alanyl-D-glutamyl-6-carboxy-L-lysyl-D-alanyl-D-alanine + ADP + Orthophosphate | inside | 6.3.2.10 | lp_0518 | -
N6-Acetyl-LL-2,6-diaminoheptanedioate + H2O <=> Acetate + LL-2,6-Diaminoheptanedioate | N6-Acetyl-LL-2,6-diaminoheptanedioate + H2O ⇌ Acetate + LL-2,6-Diaminoheptanedioate | inside | 3.5.1.47 | lp_1664 or lp_3044 or lp_2263 | -
LL-2,6-Diaminoheptanedioate + 2-Oxoglutarate <=> 2,3,4,5-Tetrahydrodipicolinate + L-Glutamate + H2O | LL-2,6-Diaminoheptanedioate + 2-Oxoglutarate ⇌ L-Glutamate + H2O + 2,3,4,5-Tetrahydrodipicolinate | inside | 2.6.1.83 | lp_0339 | -
2,3,4,5-Tetrahydrodipicolinate + Acetyl-CoA + H2O <=> N-Acetyl-L-2-amino-6-oxopimelate + CoA | H2O + 2,3,4,5-Tetrahydrodipicolinate + Acetyl-CoA ⇌ N-Acetyl-L-2-amino-6-oxopimelate + CoA | inside | 2.3.1.89 | lp_2264 | -

Subsystem: Lysine biosynthesis